One subsystem of Saccharomyces cerevisiae-O-971.6200882588859 (SandraCastilloPriego/CarveFungi), a genome-scale metabolic model of Saccharomyces cerevisiae: 21 reactions and 39 genes.
The model file names no subsystems; reactions are grouped by the subsystem or pathway that their identifiers have in BiGG, VMH, KEGG or MetaCyc, so a group may be only a fragment of its pathway.

- acetaldehyde + H2O + NAD(1-) → acetate + 2 H+ + NADH(2-) in the mitochondrion. Acetaldehyde:NAD+ oxidoreductase (1.2.1.3|1.2.1.5), encoded by NP_015019.1 or NP_010996.2. KEGG R00710.
- acetaldehyde + H2O + NADP(3-) → acetate + 2 H+ + NADPH(4-) in the cytosol. Acetaldehyde:NADP+ oxidoreductase(1.2.1.4|1.2.1.5|1.2.1.-), encoded by NP_013892.1 or NP_015264.1 or NP_013893.1. KEGG R00711.
- acetate + ATP(4-) + coenzyme A(4-) → acetyl-CoA(4-) + AMP(2-) + diphosphate(3-) in the cytosol. Acetate:CoA ligase (AMP-forming) (6.2.1.1), encoded by NP_009347.1 or NP_013254.1. KEGG R00235.
- acetaldehyde + H2O + NADP(3-) → acetate + 2 H+ + NADPH(4-) in the mitochondrion. Acetaldehyde:NADP+ oxidoreductase(1.2.1.4|1.2.1.5|1.2.1.-), encoded by NP_015019.1 or NP_010996.2. KEGG R00711.
- ATP(4-) + coenzyme A(4-) + pentanoate → AMP(2-) + diphosphate(3-) + pentanoyl-CoA(4-) in the peroxisome. short-chain-fatty-acid---CoA ligase (EC 6.2.1.1), no gene assigned. KEGG R00235.
- acetaldehyde + H+ + NADH(2-) ⇌ ethanol + NAD(1-) in the cytosol. ethanol:NAD+ oxidoreductase (1.1.1.1|1.1.1.71), encoded by NP_014032.1 or NP_009703.3 or NP_010113.1 or NP_011258.2 or NP_014555.1. KEGG R00754.
- D-glyceraldehyde 3-phosphate(2-) + NAD(1-) + phosphate → 3-phosphonato-D-glyceroyl phosphate(4-) + H+ + NADH(2-) in the cytosol. D-glyceraldehyde-3-phosphate:NAD+ oxidoreductase (phosphorylating) (1.2.1.12|1.2.1.59), encoded by NP_012542.1 or NP_011708.3 or NP_012483.3. KEGG R01061.
- 3-phosphonato-D-glyceroyl phosphate(4-) + ADP(3-) ⇌ 3-phosphonato-D-glycerate(3-) + ATP(4-) in the cytosol. ATP:3-phospho-D-glycerate 1-phosphotransferase (2.7.2.3), encoded by NP_009938.2. KEGG R01512.
- 3-phosphonato-D-glycerate(3-) ⇌ 2-phosphonato-D-glycerate(3-) in the cytosol. D-phosphoglycerate 2.3-phosphomutase (5.4.2.11|5.4.2.12), encoded by NP_010263.1 or NP_014585.1 or NP_014926.1. KEGG R01518.
- 2-phosphonato-D-glycerate(3-) ⇌ H2O + phosphonatoenolpyruvate in the cytosol. 2-phospho-D-glycerate hydro-lyase (phosphoenolpyruvate-forming) (4.2.1.11), encoded by NP_014056.3 or NP_011770.3 or NP_015042.1 or NP_015038.1 or NP_012044.1. KEGG R00658.
- ADP(3-) + H+ + phosphonatoenolpyruvate → ATP(4-) + pyruvate in the cytosol. ATP:pyruvate 2-O-phosphotransferase (2.7.1.40), encoded by NP_014992.3 or NP_009362.1. KEGG R00200.
- ATP(4-) + alpha-D-glucose → ADP(3-) + alpha-D-glucose 6-phosphate(2-) + H+ in the cytosol. ATP:D-glucose 6-phosphotransferase (2.7.1.1|2.7.1.2), encoded by NP_011261.1 or NP_010804.3 or NP_116711.3 or NP_009890.1. KEGG R01786.
- alpha-D-glucose 6-phosphate(2-) ⇌ beta-D-fructofuranose 6-phosphate(2-) in the cytosol. D-Glucose 6-phosphate ketol-isomerase (5.3.1.9), encoded by NP_009755.1. KEGG R02740.
- ATP(4-) + beta-D-fructofuranose 6-phosphate(2-) → ADP(3-) + beta-D-fructofuranose 1,6-bisphosphate(4-) + H+ in the cytosol. ATP:D-fructose-6-phosphate 1-phosphotransferase (2.7.1.11), encoded by NP_011756.1 or NP_013932.1. KEGG R04779.
- beta-D-fructofuranose 1,6-bisphosphate(4-) + H2O → beta-D-fructofuranose 6-phosphate(2-) + phosphate in the cytosol. D-Fructose 1.6-bisphosphate 1-phosphohydrolase (3.1.3.11), encoded by NP_013481.3. KEGG R04780.
- beta-D-fructofuranose 1,6-bisphosphate(4-) ⇌ glycerone phosphate + D-glyceraldehyde 3-phosphate(2-) in the cytosol. D-fructose-1.6-bisphosphate D-glyceraldehyde-3-phosphate-lyase (glycerone-phosphate-forming) (4.1.2.13), encoded by NP_012863.1. KEGG R01070.
- glycerone phosphate ⇌ D-glyceraldehyde 3-phosphate(2-) in the cytosol. D-glyceraldehyde-3-phosphate aldose-ketose-isomerase (5.3.1.1), encoded by NP_010335.1. KEGG R01015.
- alpha-D-glucose 6-phosphate(2-) ⇌ alpha-D-glucose 1-phosphate(2-) in the cytosol. D-Glucose 1-phosphate 1.6-phosphomutase (5.4.2.2|5.4.2.5), encoded by NP_014005.1 or NP_012795.1. KEGG R00959.
- ATP(4-) + oxaloacetate(2-) → ADP(3-) + CO2 + phosphonatoenolpyruvate in the cytosol. ATP:oxaloacetate carboxy-lyase (transphosphorylating phosphoenolpyruvate-forming) (4.1.1.49), encoded by NP_013023.3. KEGG R00341.
- ATP(4-) + coenzyme A(4-) + pentanoate → AMP(2-) + diphosphate(3-) + pentanoyl-CoA(4-) in the cytosol. short-chain-fatty-acid---CoA ligase (EC 6.2.1.1), encoded by NP_009347.1 or NP_013254.1. KEGG R00235.
- acetaldehyde + H2O + NAD(1-) → acetate + 2 H+ + NADH(2-) in the cytosol. Acetaldehyde:NAD+ oxidoreductase (1.2.1.3|1.2.1.5), encoded by NP_013892.1 or NP_015264.1 or NP_013893.1. KEGG R00710.

Subsystem: Glycolysis / Gluconeogenesis